Pathway: Nitrogen cycle - Pseudoduganella albidiflava
KEGG pathway mali01310
Organism: Pseudoduganella albidiflava (Prokaryotes > Bacteria > Betaproteobacteria > Pseudoduganella)
Derived from the reference map by orthology, which does not show that the pathway is active here.
Only part of this genome's gene assignments is listed here.
Class: Pathway map

Dissimilatory nitrate reduction, nitrate => ammonia (module M00530, complete in this genome):
1) Nitrate => Nitrite. Nitrite + Acceptor + H2O <=> Nitrate + Reduced acceptor (R00798, EC 1.7.99.-). Catalysed by nitrate reductase / nitrite oxidoreductase, alpha subunit: EYF70_12025; nitrate reductase / nitrite oxidoreductase, beta subunit: narH (EYF70_12030); nitrate reductase gamma subunit: narI (EYF70_12040). Alternatively: Nitrate + Hydroquinone <=> Nitrite + Quinone + H2O (R09497, EC 1.7.5.1). Catalysed by nitrate reductase / nitrite oxidoreductase, alpha subunit: EYF70_12025; nitrate reductase / nitrite oxidoreductase, beta subunit: narH; nitrate reductase gamma subunit: narI.
2) Nitrite => Ammonia. Ammonia + 3 NAD+ + 2 H2O <=> Nitrite + 3 NADH + 3 H+ (R00787, EC 1.7.1.15, 1.7.1.4). Catalysed by nitrite reductase (NADH) large subunit: nirB (EYF70_00820); nitrite reductase (NADH) small subunit: nirD (EYF70_00825); nitrite reductase [NAD(P)H] small subunit: nirD (EYF70_02730).

Modules complete in this genome:
- Assimilatory nitrate reduction, nitrate => ammonia (M00531)
- Dissimilatory nitrate reduction, nitrate => ammonia (M00530)
